Phenylalanine metabolism in Alloscardovia omnicolens DSM 21503
Subsystem of AGORA2 Alloscardovia omnicolens DSM 21503, a genome-scale metabolic model of Alloscardovia omnicolens DSM 21503, version 2.01. It holds 9 reactions and 9 genes.

1. 3-deoxy-D-arabino-heptulosonate 7-phosphate synthetase (DDPA), EC 4.1.2.15
   D-Erythrose 4-phosphate + H2O + Phosphoenolpyruvate -> 2-Dehydro-3-deoxy-D-arabino-heptonate 7-phosphate + phosphate  (cytosol)
   Genes: unknown genes and (G464_RS0107250 or G464_RS0107245)

2. 3-dehydroquinate synthase (DHQS), EC 4.2.3.4
   2-Dehydro-3-deoxy-D-arabino-heptonate 7-phosphate -> 3-Dehydroquinate + phosphate  (cytosol)
   Genes: G464_RS0100070

3. 3-dehydroquinate dehydratase, irreversible (DHQTi), EC 4.2.1.10
   3-Dehydroquinate -> 3-Dehydroshikimate + H2O  (cytosol)
   Genes: aroQ

4. shikimate dehydrogenase (SHK3Dr), EC 1.1.1.25
   3-Dehydroshikimate + H+ + NADPH <-> NADP+ + Shikimate  (cytosol)
   Genes: G464_RS0101655

5. shikimate kinase (SHKK), EC 2.7.1.71
   ATP + Shikimate -> ADP + H+ + Shikimate 5-phosphate  (cytosol)
   Genes: G464_RS0100070

6. 3-phosphoshikimate 1-carboxyvinyltransferase (PSCVT), EC 2.5.1.19
   Phosphoenolpyruvate + Shikimate 5-phosphate <-> 5-O-(1-Carboxyvinyl)-3-phosphoshikimate + phosphate  (cytosol)
   Genes: aroA

7. chorismate synthase (CHORS), EC 4.2.3.5
   5-O-(1-Carboxyvinyl)-3-phosphoshikimate -> chorismate + phosphate  (cytosol)
   Genes: aroC

8. Phenylalanine Transaminase (PHETA1), EC 2.6.1.1, 2.6.1.42, 2.6.1.5, 2.6.1.57, 2.6.1.58, 2.6.1.9
   2-Oxoglutarate + L-phenylalanine <-> L-glutamate + keto-phenylpyruvate  (cytosol)
   Genes: unknown gene and G464_RS0100900

9. prephenate dehydratase (PPNDH), EC 4.2.1.51
   H+ + Prephenate -> CO2 + H2O + keto-phenylpyruvate  (cytosol)
   Genes: G464_RS08320

Genes: aroC, G464_RS0107250, G464_RS0107245, G464_RS0100070, aroQ, G464_RS0100900, G464_RS08320, aroA, G464_RS0101655